coenzyme A biosynthesis III (archaea) in Acutalibacter muris
Subsystem of KB18 (AGStecher/OMM12-Resource), a genome-scale metabolic model of Acutalibacter muris. It holds 3 reactions and 1 gene.

- CTP + L-Cysteine + 4-phosphopantothenate -> 2 H+ + PPi + CMP + (R)-4'-Phosphopantothenoyl-L-cysteine in the cytosol. (R)-4'-Phosphopantothenate:L-cysteine ligase (EC 6.3.2.5), encoded by QQR29298_1.
- H+ + (R)-4'-Phosphopantothenoyl-L-cysteine -> CO2 + Phosphopantetheine in the cytosol. N-[(R)-4'-Phosphopantothenoyl]-L-cysteine carboxy-lyase (EC 4.1.1.36), encoded by QQR29298_1.
- ATP + L-Cysteine + 4-phosphopantothenate -> 2 H+ + AMP + PPi + (R)-4'-Phosphopantothenoyl-L-cysteine in the cytosol. (R)-4'-Phosphopantothenate:L-cysteine ligase (EC 6.3.2.5), encoded by QQR29298_1.